Cardiolipin Biosynthesis CL(10:0/10:0/14:1(11Z)/28:1(9Z)) (PW003520)

Organism: Saccharomyces cerevisiae S288C
Source: YMDB

Proteins
Probable 1-acyl-sn-glycerol-3-phosphate acyltransferase (SLC1, YDL052C, P33333); Glycerol-3-phosphate O-acyltransferase 1 (GPT1, YBL011W, P32784); Glycerol-3-phosphate O-acyltransferase 2 (GPT2, YKR067W, P36148); Lysophospholipid acyltransferase (ALE1, YOR175C, Q08548); CDP-diacylglycerol--glycerol-3-phosphate 3-phosphatidyltransferase (PGS1, YCL004W, P25578); Phosphatidate cytidylyltransferase (CDS1, YBR029C, P38221); Cardiolipin synthase (CRD1, YDL142C, Q07560); Lipase 5 (TGL5, YOR081C, Q12043); Lipase 4 (TGL4, YKR089C, P36165); Phosphatidylglycerophosphatase GEP4, mitochondrial (GEP4, YHR100C, P38812); Taz1p (N1NWI7); Cld1p (N1P9W4); Mitochondrial distribution and morphology protein 35 (MDM35, YKL053C-A, O60200); Mitochondrial distribution and morphology protein 10 (MDM10, YAL010C, P18409); Maintenance of mitochondrial morphology protein 1 (MMM1, YLL006W, P41800); Mitochondrial distribution and morphology protein 34 (MDM34, YGL219C, P53083); Phosphatidate cytidylyltransferase, mitochondrial (TAM41, YGR046W, P53230); Protein UPS1, mitochondrial (UPS1, YLR193C, Q05776); Lysophosphatidic acid:oleoyl-CoA acyltransferase 1 (LOA1, YPR139C, Q06508); Mitochondrial distribution and morphology protein 12 (MDM12, YOL009C, Q92328)

Metabolites
Coenzyme A; Glycerol 3-phosphate; Pyrophosphate; LPA(16:0/0:0); Cytidine triphosphate; Palmityl-CoA; Dihydroxyacetone phosphate; Cytidine monophosphate; NADPH; NADP; hexadec-2-enoyl-CoA; palmitoyl-CoA; hydron; water; phosphate; PA(16:0/16:1(9Z)); CL(10:0/10:0/14:1(11Z)/28:1(9Z)); 1-MLCL(0:0/16:0/16:0/16:0); 2-MLCL(16:0/16:0/16:0/0:0); CDP-DG(10:0/10:0); CDP-DG(14:1(11Z)/28:1(9Z)); PA(10:0/10:0); Glycerone phosphate; PG(10:0/10:0); PGP(10:0/10:0)

Reactions of these enzymes among the pathway's metabolites
1. PA(10:0/10:0) + Hydrogen Ion + Cytidine triphosphate => Pyrophosphate + CDP-DG(10:0/10:0); enzyme: Phosphatidate cytidylyltransferase (CDS1), Phosphatidate cytidylyltransferase, mitochondrial (TAM41)
2. CDP-DG(10:0/10:0) + Glycerol 3-phosphate => PGP(10:0/10:0) + hydron + Cytidine monophosphate; enzyme: CDP-diacylglycerol--glycerol-3-phosphate 3-phosphatidyltransferase (PGS1)
3. PGP(10:0/10:0) + water => phosphate + PG(10:0/10:0); enzyme: Phosphatidylglycerophosphatase GEP4, mitochondrial (GEP4)
4. PG(10:0/10:0) + CDP-DG(14:1(11Z)/28:1(9Z)) => Cytidine monophosphate + Hydrogen Ion + CL(10:0/10:0/14:1(11Z)/28:1(9Z)); enzyme: Cardiolipin synthase (CRD1)
5. CL(10:0/10:0/14:1(11Z)/28:1(9Z)) => 1-MLCL(0:0/16:0/16:0/16:0); enzyme: Cld1p (N1P9W4)
6. 2-MLCL(16:0/16:0/16:0/0:0) => CL(10:0/10:0/14:1(11Z)/28:1(9Z)); enzyme: Taz1p (N1NWI7)